Gut microbiome atlas model msp_1205: beta-Alanine metabolism
Organism: Comamonas kerstersii (metagenomic species pangenome msp_1205)
11 reactions.
The model file names no subsystems; reactions are grouped by the subsystem or pathway that their identifiers have in BiGG, VMH, KEGG or MetaCyc, so a group may be only a fragment of its pathway.

1. Malonyl-CoA carboxy-lyase, EC 4.1.1.9
   H+ + Malonyl-CoA => CO2 + Acetyl-CoA  (cytosol)

2. L-Aspartate 1-carboxy-lyase, EC 4.1.1.11, 4.1.1.15
   L-Aspartate + H+ => CO2 + beta-Alanine  (cytosol)

3. L-Alanine:3-oxopropanoate aminotransferase, EC 2.6.1.18
   L-Alanine + 3-Oxopropanoate <=> Pyruvate + beta-Alanine  (cytosol)

4. L-Lysine:beta-alanine ligase (AMP-forming), EC 6.3.2.11
   ATP + L-Lysine + beta-Alanine => PPi + AMP + beta-Alanyl-L-lysine  (cytosol)

5. L-Arginine:beta-alanine ligase (AMP-forming), EC 6.3.2.11
   ATP + L-Arginine + beta-Alanine => PPi + AMP + beta-Alanyl-L-arginine  (cytosol)

6. (R)-Pantoate:beta-alanine ligase (AMP-forming), EC 6.3.2.1
   ATP + beta-Alanine + Pantoate => PPi + AMP + PAN  (cytosol)

7. 3-Oxopropanoate:NAD+ oxidoreductase (decarboxylating,, EC 1.2.1.18, 1.2.1.27
   NAD + CoA + 3-Oxopropanoate => NADH + CO2 + Acetyl-CoA  (cytosol)

8. 3-Oxopropanoate:NADP+ oxidoreductase (decarboxylating,, EC 1.2.1.18
   NADP + CoA + 3-Oxopropanoate => NADPH + CO2 + Acetyl-CoA  (cytosol)

9. 3-Hydroxypropionyl-CoA hydro-lyase, EC 4.2.1.17
   3-Hydroxypropanoyl-CoA <=> H2O + Acrylyl-CoA  (cytosol)

10. Propanoyl-CoA:(acceptor) 2,3-oxidoreductase, EC 1.3.99.3
   Acrylyl-CoA + FADH2 => FAD + Propionyl-CoA  (cytosol)

11. rxn02261, EC 3.1.2.4
   H2O + 3-Hydroxypropanoyl-CoA => CoA + H+ + Hydracrylic acid  (cytosol)